ABC transporters - Chlamydia trachomatis E/11023
KEGG pathway ctg02010
Organism: Chlamydia trachomatis E/11023 (Prokaryotes > Bacteria > Chlamydiota > Chlamydia)
Derived from the reference map by orthology, which does not show that the pathway is active here.
Class: Environmental Information Processing > Membrane transport

[Interactions and regulation (reference wiring, genes placed by orthology)]
L-Arginine is linked to E11023_01985 [artJ] (relation type not given).
Lipoprotein is linked to the complex of E11023_00795 [lolD] + E11023_00790 [lolC_E_F] (relation type not given).
L-Arginine/L-Lysine/L-Histidine is linked to the complex of E11023_00675 [artQ] + E11023_00680 [artR] (relation type not given).
Lipopolysaccharide is linked to the complex of E11023_03450 [lptB] + E11023_04460 [lptG] + E11023_04465 [lptF] (relation type not given).
Oligopeptide is linked to the complex of E11023_01035 [oppF] + E11023_01040 [oppD] + E11023_01030 [oppC] + E11023_01025 [oppB] + E11023_01020 [oppA] (relation type not given).
Zinc cation is linked to the complex of E11023_02160 [znuC] + E11023_02165 [znuB] + E11023_02155 [znuA] (relation type not given).
Zinc cation/Manganese/Fe2+ is linked to the complex of E11023_00365 [troB] + E11023_00375 [troD] + E11023_00370 [troC] + E11023_00360 [troA] (relation type not given).
Biotin is linked to E11023_01875 [bioY] (relation type not given).
Biotin is linked to E11023_01875 [bioY] (relation type not given).

[Genes]
E11023_01985: arginine binding protein [K09996]
E11023_00675: putative ABC-membrane transport protein, inner membrane component [K17077]
E11023_00680: ABC transporter, ATP-binding component [K23060; EC 7.4.2.1]
E11023_01020: oligopeptide transport system binding protein [K15580]
E11023_01025: oligopeptide permease [K15581]
E11023_01030: oligopeptide transport system membrane permease [K15582]
E11023_01040: oligopeptide transport system ATP-binding protein [K15583]
E11023_01035: oligopeptide transport ATPase [K10823]
E11023_02155: metal transporter, metal-binding component [K09815]
E11023_02165: metal transporter, membrane permease component [K09816]
E11023_02160: metal transport system ATP-binding protein [K09817; EC 7.2.2.20]
E11023_00360: ABC transport protein, solute binding component [K11707]
E11023_00370: MntB [K11708]
E11023_00375: ABC transport protein, membrane permease [K11709]
E11023_00365: rRNA methylase [K11710; EC 7.2.2.5]
E11023_01875: hypothetical protein [K03523]
E11023_00790: lipoprotein releasing systen, inner membrane component [K09808]
E11023_00795: lipoprotein release ATP-binding component [K09810; EC 7.6.2.-]
E11023_04465: putative membrane transport protein [K07091]
E11023_04460: putative membrane transport protein [K11720]
E11023_03450: ABC transporter ATP-binding protein [K06861; EC 7.5.2.5]
